One subsystem of Pantoea_sp_OXWO6B1 (RamanLab/Metabolic-Modelling-of-the-ISS-Microbiome), a genome-scale metabolic model of Pantoea sp. OXWO6B1: 16 reactions.
The model file names no subsystems; reactions are grouped by the subsystem or pathway that their identifiers have in BiGG, VMH, KEGG or MetaCyc, so a group may be only a fragment of its pathway.

- H+ + HMA + UDP-N-acetylglucosamine → ACP + UDP-3-O-(beta-hydroxymyristoyl)-N-acetylglucosamine in the cytosol. (R)-3-Hydroxytetradecanoly-[acyl-carrier-protein]:UDP-N-acetyl-glucosamine 3-O-(3-hydroxytetradecanoyl)transferase (EC 2.3.1.129), no gene assigned.
- UDP-3-O-(beta-hydroxymyristoyl)-N-acetylglucosamine + H2O → UDP-3-O-(beta-hydroxymyristoyl)-D-glucosamine + Acetate in the cytosol. UDP-3-O-[(3R)-3-hydroxymyristoyl]-N-acetylglucosamine amidohydrolase (EC 3.5.1.108), no gene assigned.
- HMA + UDP-3-O-(beta-hydroxymyristoyl)-D-glucosamine → UDP-2,3-bis(3-hydroxytetradecanoyl)glucosamine + ACP in the cytosol. (3R)-3-hydroxymyristoyl-[acyl-carrier protein]:UDP-3-O-[(3R)-3-hydroxymyristoyl]-alpha-D-glucosamine N-acetyltransferase (EC 2.3.1.191), no gene assigned.
- UDP-2,3-bis(3-hydroxytetradecanoyl)glucosamine + Lipid X → UDP + Lipid A disaccharide in the cytosol. UDP-2,3-bis(3-hydroxytetradecanoyl)glucosamine:2,3-bis-(3-hydroxytetradecanoyl)-alpha-D-glucosaminyl-1-phosphate 2,3-bis(3-hydroxytetradecanoyl)-glucosaminyltransferase (EC 2.4.1.182), no gene assigned.
- ATP + Lipid A disaccharide → Lipid IV(A) + H+ + ADP in the cytosol. ATP:2,3,2',3'-tetrakis(3-hydroxytetradecanoyl)-D-glucosaminyl-beta-D-1,6-glucosaminyl-alpha-phosphate 4-O'-phosphotransferase (EC 2.7.1.130), no gene assigned.
- CMP-KDO + Lipid IV(A) → CMP + KDO-lipid IV(A) + H+ in the cytosol. CMP-3-deoxy-D-manno-oct-2-ulosonate:lipid IVA 3-deoxy-D-manno-oct-2-ulosonate transferase (EC 2.4.99.12), no gene assigned.
- CMP-KDO + KDO-lipid IV(A) → kdo2-lipid iva + CMP + H+ in the cytosol. CMP-3-deoxy-D-manno-oct-2-ulosonate:(KDO)-lipid IVA 3-deoxy-D-manno-oct-2-ulosonate transferase (EC 2.4.99.13), no gene assigned.
- Dodecanoyl-ACP + kdo2-lipid iva → ACP + Lauroyl-KDO2-lipid IV(A) in the cytosol. Endotoxin Synthesis (lauroyl transferase) (EC 2.3.1.-, 2.3.1.241), no gene assigned.
- Myristoyl-ACP + Lauroyl-KDO2-lipid IV(A) → ACP + kdo2-lipid a in the cytosol. Endotoxin Synthesis (myristoyl transferase) (EC 2.3.1.-), no gene assigned.
- UDP-2,3-bis(3-hydroxytetradecanoyl)glucosamine + H2O → UMP + Lipid X + 2 H+ in the cytosol. UDP-2,3-bis[(3R)-3-hydroxymyristoyl]-alpha-D-glucosamine 2,3-bis[(3R)-3-hydroxymyristoyl]-beta-D-glucosaminyl 1-phosphate phosphohydrolase (EC 3.6.1.54), no gene assigned.
- Sedoheptulose7-phosphate → D-Glycero-D-manno-heptose7-phosphate in the cytosol. D-glycero-beta-D-manno-heptose-7-phosphate aldose-ketose-isomerase (EC 5.3.1.28), no gene assigned.
- ATP + D-Glycero-D-manno-heptose7-phosphate → H+ + D-Glycero-D-manno-heptose1-7-bisphosphate + ADP in the cytosol. ATP:D-glycero-beta-D-manno-heptose 7-phosphate 1-phosphotransferase (EC 2.7.1.167), no gene assigned.
- D-Glycero-D-manno-heptose1-7-bisphosphate + H2O → D-Glycero-D-manno-heptose1-phosphate + Phosphate in the cytosol. D-glycero-beta-D-manno-heptose 1,7-bisphosphate 7-phosphohydrolase (EC 3.1.3.82), no gene assigned.
- D-Glycero-D-manno-heptose1-phosphate + ATP → ADP-D-glycero-D-manno-heptose + PPi in the cytosol. ATP:D-glycero-beta-D-manno-heptose 1-phosphate adenylyltransferase (EC 2.7.7.70), no gene assigned.
- ADP-D-glycero-D-manno-heptose → ADP-L-glycero-D-manno-heptose in the cytosol. ADP-D-glycero-D-manno-heptose 6-epimerase (EC 5.1.3.20), no gene assigned.
- CTP + KDO → H+ + PPi + CMP-KDO in the cytosol. CTP:3-deoxy-D-manno-octulosonate cytidylyltransferase (EC 2.7.7.38), no gene assigned.

Subsystem: Lipopolysaccharide biosynthesis